One subsystem of BT (cumbof/muODE), a genome-scale metabolic model of an organism or community that the file does not name: 3 reactions and 2 genes.

reaction | equation | compartment | EC | gene rule | PMID
L-Glutamate:ammonia ligase (ADP-forming) | ATP + L-Glutamate + NH3 -> H+ + ADP + Phosphate + L-Glutamine | cytosol | 6.3.1.2 | CP092641_1_2246 or CP092641_1_3250 | -
glutamine synthetase, putative | ATP + NH3 + Undecaprenyl-diphospho-N-acetylmuramoyl-(N-acetylglucosamine)-L-alanyl-D-glutamyl-L-lysyl-D-alanyl-D-alanine -> H+ + ADP + Phosphate + Undecaprenyl-diphospho-N-acetylmuramoyl-(N-acetylglucosamine)-L-alanyl-D-glutaminyl-L-lysyl-D-alanyl-D-alanine | cytosol | 6.3.1.2 | CP092641_1_2246 or CP092641_1_3250 | -
glutamine synthetase, putative | ATP + NH3 + Undecaprenyl-diphospho-N-acetylmuramoyl--N-acetylglucosamine-L-ala-D-glu-meso-2-6-diaminopimeloyl-D-ala-D-ala -> H+ + ADP + Phosphate + Undecaprenyl-diphospho-N-acetylmuramoyl-(N-acetylglucosamine)-L-alanyl-D-glutaminyl-meso-2,6-diaminopimeloyl-D-alanyl-D-alanine | cytosol | 6.3.1.2 | CP092641_1_2246 or CP092641_1_3250 | -

Genes: CP092641_1_2246, CP092641_1_3250

Subsystem: L-glutamine biosynthesis I